Ubiquinone Biosynthesis in an organism or community that the file does not name
Subsystem of Skeletal Muscle ['T1(81375)'] (ACabbia/tissueModels-distance), a genome-scale metabolic model of an organism or community that the file does not name. It holds 14 reactions and 4 genes.
The model file names no subsystems; reactions are grouped by the subsystem or pathway that their identifiers have in BiGG, VMH, KEGG or MetaCyc, so a group may be only a fragment of its pathway.

- 3-(4-hydroxyphenyl)pyruvate + H+ + NADH(2-) => 3-(4-hydroxyphenyl)lactate + NAD(1-) in the mitochondrion. 3-(4-hydroxyphenyl-)lactate formation (EC 1.1.1.222, 1.1.1.237), no gene assigned.
- 3-(4-hydroxyphenyl)lactate => trans-4-coumarate + H2O in the mitochondrion. 4-hydroxycinnamate formation (EC 4.2.1.-), no gene assigned.
- trans-4-coumarate + ATP(4-) + coenzyme A(4-) => AMP(2-) + 4-coumaroyl-CoA(4-) + diphosphate(3-) in the mitochondrion. p-coumaroyl-CoA formation (EC 6.2.1.12), no gene assigned.
- coenzyme A(4-) + 4-coumaroyl-CoA(4-) + H2O + NAD(1-) => 4-hydroxybenoyl-CoA + acetyl-CoA(4-) + H+ + NADH(2-) in the mitochondrion. 4-hydroxybenzoyl-CoA formation, no gene assigned.
- 4-hydroxybenoyl-CoA + H2O => 4-hydroxybenzoate + coenzyme A(4-) + H+ in the mitochondrion. 4-hydroxybenzoate formation (EC 3.1.2.23), no gene assigned.
- 4-hydroxybenzoate + all trans Decaprenyl diphosphate => 4-hydroxy-3-all-trans-decaprenylbenzoic acid + diphosphate(3-) in the mitochondrion. Hydroxybenzoate Decaprenyltransferase (EC 2.5.1.39), encoded by HGNC:25223.
- 4-hydroxy-3-all-trans-decaprenylbenzoic acid + H+ + NADH(2-) + dioxygen => 3-decaprenyl-4,5-dihydroxybenzoic acid + H2O + NAD(1-) in the mitochondrion. Hydroxylation of 3-Decaprenyl-4-hydroxybenzoate (NADH), no gene assigned.
- 3-decaprenyl-4,5-dihydroxybenzoic acid + S-adenosyl-L-methionine => 3-decaprenyl-4-hydroxy-5-methoxybenzoic acid + S-adenosyl-L-homocysteine + H+ in the mitochondrion. dihydroxydecaprenylbenzoate methyltransferase, encoded by HGNC:18175.
- 3-decaprenyl-4-hydroxy-5-methoxybenzoic acid + H+ => 2-decaprenyl-6-methoxyphenol + CO2 in the mitochondrion. 3-Decaprenyl-4-hydroxy-5-methoxybenzoate  decarboxylation (EC 4.1.1), no gene assigned.
- 2-decaprenyl-6-methoxyphenol + dioxygen => 2-decaprenyl-6-methoxy-1,4-benzoquinone + H2O in the mitochondrion. Ubiquinone biosynthesis monooxgenase COQ6, encoded by HGNC:20233.
- 2-decaprenyl-6-methoxy-1,4-benzoquinone + S-adenosyl-L-methionine => 2-decaprenyl-6-methoxy-3-methyl-1,4-benzoquinone + S-adenosyl-L-homocysteine + H+ in the mitochondrion. Ubiquinone biosynthesis methyltransferase COQ5, no gene assigned.
- 2-decaprenyl-6-methoxy-3-methyl-1,4-benzoquinone + H+ + NADPH(4-) + dioxygen => 2-decaprenyl-5-hydroxy-6-methoxy-3-methyl-1,4-benzoquinone + H2O + NADP(3-) in the mitochondrion. Ubiquinone biosynthesis COQ7, encoded by HGNC:2244.
- 2-decaprenyl-5-hydroxy-6-methoxy-3-methyl-1,4-benzoquinone + S-adenosyl-L-methionine => S-adenosyl-L-homocysteine + H+ + coenzyme Q10 in the mitochondrion. methyltransferase COQ3, encoded by HGNC:18175.
- 4-hydroxy-3-all-trans-decaprenylbenzoic acid + H+ + NADPH(4-) + dioxygen => 3-decaprenyl-4,5-dihydroxybenzoic acid + H2O + NADP(3-) in the mitochondrion. Hydroxylation of 3-Decaprenyl-4-hydroxybenzoate (NADPH), no gene assigned.

Genes: HGNC:18175, HGNC:20233, HGNC:2244, HGNC:25223